Pathway: Sulfur metabolism - Enterobacter sp. LU1
KEGG pathway entl00920
Organism: Enterobacter sp. LU1 (Prokaryotes > Bacteria > Enterobacteria > Enterobacter)
Projected from a reference pathway through KEGG orthologs, so not all of it need apply to this organism.
Only part of this genome's gene assignments is listed here.
Class: Metabolism > Energy metabolism

Assimilatory sulfate reduction, sulfate => H2S (module M00176, complete in this genome):
1) Sulfate <=> Adenylyl sulfate. ATP + Sulfate <=> Diphosphate + Adenylyl sulfate (R00529, EC 2.7.7.4). Catalysed by sulfate adenylyltransferase subunit 1: cysN (FZF21_14960); sulfate adenylyltransferase subunit 2: cysD (FZF21_14955).
2) Adenylyl sulfate => 3'-Phosphoadenylyl sulfate. ATP + Adenylyl sulfate <=> ADP + 3'-Phosphoadenylyl sulfate (R00509, EC 2.7.1.25). Catalysed by adenylylsulfate kinase: cysC (FZF21_14965).
3) 3'-Phosphoadenylyl sulfate => Sulfite. Thioredoxin + 3'-Phosphoadenylyl sulfate <=> Thioredoxin disulfide + Sulfite + Adenosine 3',5'-bisphosphate (R02021, EC 1.8.4.8). Catalysed by phosphoadenosine phosphosulfate reductase: cysH (FZF21_14940).
4) Sulfite <=> Hydrogen sulfide. Hydrogen sulfide + 3 NADP+ + 3 H2O <=> Sulfite + 3 NADPH + 3 H+ (R00858, EC 1.8.1.2). Catalysed by sulfite reductase (NADPH) flavoprotein alpha-component: cysJ (FZF21_14930); sulfite reductase (NADPH) hemoprotein beta-component: cysI (FZF21_14935).

Further reactions:
- L-Serine => O-Acetyl-L-serine. L-Serine + Acetyl-CoA <=> O-Acetyl-L-serine + CoA (R00586, EC 2.3.1.30). Catalysed by serine O-acetyltransferase: cysE (FZF21_09210).
- 3'-Phosphoadenylyl sulfate => Adenylyl sulfate. 3'-Phosphoadenylyl sulfate + H2O <=> Adenylyl sulfate + Orthophosphate (R00508, EC 3.1.3.7). Catalysed by 3'(2'), 5'-bisphosphate nucleotidase: cysQ (FZF21_07700).
- O-Succinyl-L-homoserine + Hydrogen sulfide => Succinate + L-Homocysteine. O-Succinyl-L-homoserine + Hydrogen sulfide <=> L-Homocysteine + Succinate (R01288, EC 2.5.1.48). Catalysed by cystathionine gamma-synthase: metB (FZF21_10755).
- Dimethyl sulfoxide => Dimethyl sulfide. Dimethyl sulfide + Menaquinone + H2O <=> Dimethyl sulfoxide + Menaquinol (R09501, EC 1.8.5.3). Catalysed by anaerobic dimethyl sulfoxide reductase subunit A: dmsA (FZF21_02385); anaerobic dimethyl sulfoxide reductase subunit B: dmsB (FZF21_02380), dmsB (FZF21_22390).
- Thiosulfate => Sulfite. Thiosulfate + Cyanide ion <=> Sulfite + Thiocyanate (R01931, EC 2.8.1.1). Catalysed by thiosulfate/3-mercaptopyruvate sulfurtransferase: sseA (FZF21_16600); thiosulfate sulfurtransferase: glpE (FZF21_11810).
- L-Homoserine => O-Succinyl-L-homoserine. Succinyl-CoA + L-Homoserine <=> CoA + O-Succinyl-L-homoserine (R01777, EC 2.3.1.46). Catalysed by homoserine O-succinyltransferase/O-acetyltransferase: metA (FZF21_08625).
- Taurine => Sulfite. Taurine + 2-Oxoglutarate + Oxygen <=> Sulfite + Aminoacetaldehyde + Succinate + CO2 (R05320, EC 1.14.11.17). Catalysed by taurine dioxygenase: tauD (FZF21_05540).
- Alkanesulfonate => Sulfite. Alkanesulfonate + Reduced FMN + Oxygen <=> Aldehyde + FMN + Sulfite + H2O (R07210, EC 1.14.14.5). Catalysed by alkanesulfonate monooxygenase: ssuD (FZF21_02195).
- Methanesulfonic acid => Sulfite. Methanesulfonic acid + Reduced FMN + Oxygen <=> FMN + Sulfite + H2O + Formaldehyde (R10206, EC 1.14.14.34, 1.14.14.5). Catalysed by alkanesulfonate monooxygenase: ssuD.

Other genes on the map:
- cysT (FZF21_17020): sulfate/thiosulfate transport system permease protein [K02046]
- tauB (FZF21_05550): taurine transport system ATP-binding protein [K10831; EC 7.6.2.7]
- tauA (FZF21_05555): taurine transport system substrate-binding protein [K15551]
- ssuB (FZF21_02205): sulfonate transport system ATP-binding protein [K15555; EC 7.6.2.14]

Modules complete in this genome:
- Cysteine biosynthesis, serine => cysteine (M00021)
- Assimilatory sulfate reduction, sulfate => H2S (M00176)
